One subsystem of PmegMOA_fromBsubt (HSalasPedr/TFM_HugoSalas), a genome-scale metabolic model of Bacillus subtilis subsp. subtilis str. 168: 16 reactions and 14 genes.
The model file names no subsystems; reactions are grouped by the subsystem or pathway that their identifiers have in BiGG, VMH, KEGG or MetaCyc, so a group may be only a fragment of its pathway.

reaction | equation | compartment | EC | gene rule | PMID
Aspartate carbamoyltransferase | L-Aspartate + Carbamoyl phosphate -> N-Carbamoyl-L-aspartate + H+ + Phosphate | cytosol | 2.1.3.2 | pyrB | -
Dihydroorotase | (S)-Dihydroorotate + H2O <-> N-Carbamoyl-L-aspartate + H+ | cytosol | 3.5.2.3 | pyrC | -
CTP synthase (glutamine) | ATP + L-Glutamine + H2O + UTP -> ADP + CTP + L-Glutamate + 2 H+ + Phosphate | cytosol | 6.3.4.2 | pyrG | -
Phosphoribosylaminoimidazolesuccinocarboxamide synthase | 5-amino-1-(5-phospho-D-ribosyl)imidazole-4-carboxylate + L-Aspartate + ATP <-> (S)-2-[5-Amino-1-(5-phospho-D-ribosyl)imidazole-4-carboxamido]succinate + ADP + H+ + Phosphate | cytosol | 6.3.2.6 | purC | -
Adenylosuccinate lyase | (S)-2-[5-Amino-1-(5-phospho-D-ribosyl)imidazole-4-carboxamido]succinate <-> 5-Amino-1-(5-Phospho-D-ribosyl)imidazole-4-carboxamide + Fumarate | cytosol | 4.3.2.2 | purB | -
Phosphoribosylaminoimidazolecarboxamide formyltransferase | 10-Formyltetrahydrofolate + 5-Amino-1-(5-Phospho-D-ribosyl)imidazole-4-carboxamide <-> 5-Formamido-1-(5-phospho-D-ribosyl)imidazole-4-carboxamide + 5,6,7,8-Tetrahydrofolate | cytosol | 2.1.2.3 | purH | -
IMP cyclohydrolase | 5-Formamido-1-(5-phospho-D-ribosyl)imidazole-4-carboxamide -> H2O + IMP | cytosol | 2.1.2.3, 3.5.4.10 | purH | -
Adenylosuccinate synthase | L-Aspartate + GTP + IMP -> N6-(1,2-Dicarboxyethyl)-AMP + GDP + 2 H+ + Phosphate | cytosol | 6.3.4.4 | purA | -
Adenylsuccinate lyase | N6-(1,2-Dicarboxyethyl)-AMP <-> AMP + Fumarate | cytosol | 4.3.2.2 | purB | -
IMP dehydrogenase | H2O + IMP + NAD+ -> H+ + NADH + Xanthosine 5'-phosphate | cytosol | 1.1.1.205 | guaB | -
GMP synthase | ATP + L-Glutamine + H2O + Xanthosine 5'-phosphate -> AMP + L-Glutamate + GMP + 2 H+ + Diphosphate | cytosol | 6.3.5.2 | guaA | -
Guanylate kinase  GMPdATP | DATP + GMP <-> DADP + GDP | cytosol | 2.7.4.8 | gmk | -
Orotidine-5'-phosphate decarboxylase | H+ + Orotidine 5'-phosphate -> CO2 + UMP | cytosol | 4.1.1.23 | pyrF | -
Orotate phosphoribosyltransferase | Orotidine 5'-phosphate + Diphosphate <-> Orotate + 5-Phospho-alpha-D-ribose 1-diphosphate | cytosol | 2.4.2.10 | pyrE | -
Glutamine phosphoribosyldiphosphate amidotransferase | L-Glutamine + H2O + 5-Phospho-alpha-D-ribose 1-diphosphate -> L-Glutamate + Diphosphate + 5-Phospho-beta-D-ribosylamine | cytosol | 2.4.2.14 | purF | -
Phosphoribosylglycinamide synthase | ATP + Glycine + 5-Phospho-beta-D-ribosylamine -> ADP + N1-(5-Phospho-D-ribosyl)glycinamide + H+ + Phosphate | cytosol | 6.3.4.13 | purD | -

Genes: purB, purA, purH, pyrB, pyrG, pyrC, gmk, purF, guaA, guaB, purD, purC, pyrF, pyrE

Subsystem: Purine and Pyrimidine Biosynthesis